Path2Models BMID000000141969: Steroid degradation
Organism: Neisseria meningitidis serogroup C (strain 053442)
6 reactions.
The model assigns no subsystems; reactions are grouped by the KEGG pathway of their KEGG reaction, so a group may be only a fragment of its pathway. Arrows are two-way because the pipeline did not curate directions.

reaction | equation | compartment | EC | gene rule | PMID
MNXR61251_i: 4,5:9,10-diseco-3-hydroxy-5,9,17-trioxoandrosta-1(10),2-diene-4-oate hydrolase ( (2Z,4Z)-2-hydroxyhexa-2,4-dienoate-forming) | H2O + 3-Hydroxy-5,9,17-trioxo-4,5:9,10-disecoandrosta-1(10),2-dien-4-oate <=> H(+) + 2-Hydroxy-cis-hex-2,4-dienoate + 9,17-dioxo-1,2,3,4,10,19-hexanorandrostan-5-oate | intracellular | 3.7.1.17 | - | -
MNXR56775_i: 3,4-Dihydroxy-9,10-secoandrosta-1,3,5(10)-triene-9,17-dione:oxygen 4,5-oxidoreductase (decyclizing) | H(+) + 3-Hydroxy-5,9,17-trioxo-4,5:9,10-disecoandrosta-1(10),2-dien-4-oate <=> 3,4-dihydroxy-9,10-secoandrosta-1,3,5(10)-triene-9,17-dione + dioxygen | intracellular | 1.13.11.25 | - | -
MNXR61233_i: 3-hydroxy-9,10-secoandrosta-1,3,5(10)-triene-9,17-dione,FMNH2:oxygen oxidoreductase | H(+) + H2O + 3,4-dihydroxy-9,10-secoandrosta-1,3,5(10)-triene-9,17-dione + flavin mononucleotide <=> FMNH2 + dioxygen + 3-hydroxy-9,10-secoandrosta-1,3,5(10)-triene-9,17-dione | intracellular | 1.14.14.12 | - | -
MNXR19078_i: R09885 | 3-hydroxy-9,10-secoandrosta-1,3,5(10)-triene-9,17-dione <=> 9alpha-hydroxyandrosta-1,4-diene-3,17-dione | intracellular | - | - | -
MNXR19062_i: androsta-1,4-diene-3,17-dione,NADH:oxygen oxidoreductase (9alpha-hydroxylating) | H2O + 9alpha-hydroxyandrosta-1,4-diene-3,17-dione + NAD(+) <=> H(+) + NADH(2-) + androsta-1,4-diene-3,17-dione + dioxygen | intracellular | 1.14.13.142 | - | -
MNXR58216_i: androstenedione:acceptor Delta1-oxidoreductase | androstenedione + an oxidized electron acceptor <=> AH2 + androsta-1,4-diene-3,17-dione | intracellular | 1.3.99.4 | - | -